Mycoplasmoidaceae_MAG_06__testmultiplegenomes_RAST_fbamodel_SEED_model (TheMEMOLab/SalmonMicrobialGenomeAtlas_SMGA): D-Glutamine and D-glutamate metabolism
Organism: an organism or community that the file does not name
3 reactions.
The model file names no subsystems; reactions are grouped by the subsystem or pathway that their identifiers have in BiGG, VMH, KEGG or MetaCyc, so a group may be only a fragment of its pathway.

- L-Glutamate -> D-Glutamate in the cytosol_0. glutamate racemase (EC 5.1.1.3), encoded by unknown gene.
- ATP + UDP-N-acetylmuramoyl-L-alanine + D-Glutamate -> Phosphate + UDP-N-acetylmuramoyl-L-alanyl-D-glutamate + H+ + ADP in the cytosol_0. UDP-N-acetylmuramoyl-L-alanine:D-glutamate ligase(ADP-forming) (EC 6.3.2.9), encoded by unknown gene.
- L-Alanine + UDP-MurNAc + ATP -> H+ + ADP + Phosphate + UDP-N-acetylmuramoyl-L-alanine in the cytosol_0. UDP-N-acetylmuramate:L-alanine ligase (ADP-forming) (EC 6.3.2.8), encoded by unknown gene.